ceramide and sphingolipid recycling and degradation (yeast) in Brevundimonas naejangsanensis
Subsystem of Brevundimonas-naejangsanensis (paromita98/RECONSTRUCTION-OF-GENOME-SCALE-METABOLIC-MODEL), a genome-scale metabolic model of Brevundimonas naejangsanensis. It holds 56 reactions and 5 genes.

reaction | equation | compartment | EC | gene rule | PMID
rxn00196_c0: 2,5-dioxopentanoate:NADP+ 5-oxidoreductase | H2O + NADP + 2,5-Dioxopentanoate <=> 2 H+ + NADPH + 2-Oxoglutarate | cytosol | 1.2.1.26 | NZ_CP032707_1_1326563_1327969 or NZ_CP032707_1_1634255_1632834 or NZ_CP032707_1_2027115_2025856 | -
rxn00506_c0: Acetaldehyde:NAD+ oxidoreductase | H2O + NAD + Acetaldehyde => 2 H+ + NADH + Acetate | cytosol | 1.2.1.5 | NZ_CP032707_1_1326563_1327969 or NZ_CP032707_1_1634255_1632834 or NZ_CP032707_1_2027295_2025856 | -
rxn00653_c0: 3-aminopropanal:NAD+ oxidoreductase | 2 H+ + NADH + beta-Alanine <=> H2O + NAD + 3-Aminopropanal | cytosol | 1.2.1.5 | NZ_CP032707_1_1326563_1327969 or NZ_CP032707_1_1634255_1632834 or NZ_CP032707_1_2027295_2025856 | -
rxn00873_c0: Butanoate:CoA ligase (AMP-forming) | ATP + CoA + Butyrate => PPi + H+ + AMP + Butyryl-CoA | cytosol | 6.2.1.3 | - | -
rxn00947_c0: Palmitate:CoA ligase (AMP-forming) | ATP + CoA + Palmitate => PPi + H+ + AMP + Palmitoyl-CoA | cytosol | 6.2.1.3 | - | -
rxn01286_c0: D-Glyceraldehyde:NAD+ oxidoreductase | H2O + NAD + D-Glyceraldehyde => 2 H+ + NADH + Glycerate | cytosol | 1.2.1.3, 1.1.1.70 | NZ_CP032707_1_1326563_1327969 or NZ_CP032707_1_1634255_1632834 or NZ_CP032707_1_2027295_2025856 | -
rxn01459_c0: 4-Aminobutyraldehyde:NAD+ oxidoreductase | H2O + NADP + 4-Aminobutanal => 2 H+ + NADPH + GABA | cytosol | 1.2.1.3, 1.1.1.70 | NZ_CP032707_1_1326563_1327969 or NZ_CP032707_1_1634255_1632834 or NZ_CP032707_1_2027295_2025856 | -
rxn01851_c0: 4-aminobutanal:NAD+ 1-oxidoreductase | H2O + NAD + 4-Aminobutanal => 2 H+ + NADH + GABA | cytosol | 1.2.1.3, 1.1.1.70 | NZ_CP032707_1_1326563_1327969 or NZ_CP032707_1_1634255_1632834 or NZ_CP032707_1_2027295_2025856 | -
rxn01937_c0: Indole-3-acetaldehyde:NAD+ oxidoreductase | H2O + NAD + Indoleacetaldehyde <=> 2 H+ + NADH + Indoleacetate | cytosol | 1.2.1.3, 1.1.1.70 | NZ_CP032707_1_1326563_1327969 or NZ_CP032707_1_1634255_1632834 or NZ_CP032707_1_2027295_2025856 | -
rxn02106_c0: 2-Propyn-1-al:NAD+ oxidoreductase | H2O + NAD + 2-Propyn-1-al <=> 2 H+ + NADH + Propynoate | cytosol | 1.2.1.3, 1.1.1.70 | NZ_CP032707_1_1326563_1327969 or NZ_CP032707_1_1634255_1632834 or NZ_CP032707_1_2027295_2025856 | -
rxn02122_c0: D-Glucuronolactone:NAD+ oxidoreductase | 2 H2O + NAD + Glucurone => 3 H+ + NADH + D-Glucarate | cytosol | 1.2.1.3, 1.1.1.70 | NZ_CP032707_1_1326563_1327969 or NZ_CP032707_1_1634255_1632834 or NZ_CP032707_1_2027295_2025856 | -
rxn02350_c0: 4-Trimethylammoniobutanal:NAD+ 1-oxidoreductase | H2O + NAD + 4-Trimethylammoniobutanal <=> 2 H+ + NADH + gamma-butyrobetaine | cytosol | 1.2.1.47 | NZ_CP032707_1_1326563_1327969 or NZ_CP032707_1_1634273_1632831 or NZ_CP032707_1_2027115_2025856 | -
rxn02364_c0: 3,4-Dihydroxyphenylacetaldehyde:NAD+ oxidoreductase | H2O + NAD + Protocatechuatealdehyde <=> 2 H+ + NADH + Homoprotocatechuate | cytosol | 1.2.1.29 | NZ_CP032707_1_1326563_1327969 or NZ_CP032707_1_1634255_1632834 or NZ_CP032707_1_2027295_2025856 | -
rxn02729_c0: (S)-Methylmalonate semialdehyde:NAD+ oxidoreductase | H2O + NAD + 3-Oxo-2-methylpropanoate <=> 2 H+ + NADH + Methylmalonate | cytosol | 1.2.1.3, 1.1.1.70 | NZ_CP032707_1_1326563_1327969 or NZ_CP032707_1_1634255_1632834 or NZ_CP032707_1_2027295_2025856 | -
rxn02853_c0: Imidazole acetaldehyde:NAD+ oxidoreductase | H2O + NAD + Imidazole acetaldehyde <=> 2 H+ + NADH + 4-Imidazoleacetate | cytosol | 1.2.1.3, 1.1.1.70 | NZ_CP032707_1_1326563_1327969 or NZ_CP032707_1_1634255_1632834 or NZ_CP032707_1_2027295_2025856 | -
rxn03106_c0: 3alpha,7alpha-Dihydroxy-5beta-cholestan-26-al:NAD+ oxidoreductase | H2O + NAD + 3alpha,7alpha-Dihydroxy-5beta-cholestan-26-al <=> 2 H+ + NADH + 3alpha,7alpha-Dihydroxy-5beta-cholestanate | cytosol | 1.2.1.3, 1.1.1.70 | NZ_CP032707_1_1326563_1327969 or NZ_CP032707_1_1634255_1632834 or NZ_CP032707_1_2027295_2025856 | -
rxn03335_c0: 3,4-Dihydroxymandelaldehyde:NAD+ oxidoreductase | H2O + NAD + 3,4-Dihydroxymandelaldehyde <=> 2 H+ + NADH + Dihydroxymandelic acid | cytosol | 1.2.1.5 | NZ_CP032707_1_1326563_1327969 or NZ_CP032707_1_1634255_1632834 or NZ_CP032707_1_2027295_2025856 | -
rxn03343_c0: 3-Methoxy-4-hydroxyphenylglycolaldehyde:NAD+ oxidoreductase | H2O + NAD + 3-Methoxy-4-hydroxyphenylglycolaldehyde <=> 2 H+ + NADH + Vanillylmandelic acid | cytosol | 1.2.1.5 | NZ_CP032707_1_1326563_1327969 or NZ_CP032707_1_1634255_1632834 or NZ_CP032707_1_2027295_2025856 | -
rxn03354_c0: 5-Hydroxyindoleacetaldehyde:NAD+ oxidoreductase | H2O + NAD + 5-Hydroxyindoleacetaldehyde <=> 2 H+ + NADH + 5-Hydroxyindoleacetate | cytosol | 1.2.1.3, 1.1.1.70 | NZ_CP032707_1_1326563_1327969 or NZ_CP032707_1_1634255_1632834 or NZ_CP032707_1_2027295_2025856 | -
rxn03423_c0: N4-Acetylaminobutanal:NAD+ oxidoreductase | H2O + NAD + N4-Acetylaminobutanal <=> 2 H+ + NADH + 4-Acetamidobutanoate | cytosol | 1.2.1.3, 1.1.1.70 | NZ_CP032707_1_1326563_1327969 or NZ_CP032707_1_1634255_1632834 or NZ_CP032707_1_2027295_2025856 | -
rxn03598_c0: Chloroacetaldehyde:NAD+ oxidoreductase | H2O + NAD + 2-Chloroethanal <=> 2 H+ + NADH + Chloroacetic acid | cytosol | 1.2.1.3, 1.1.1.70 | NZ_CP032707_1_1326563_1327969 or NZ_CP032707_1_1634255_1632834 or NZ_CP032707_1_2027295_2025856 | -
rxn04234_c0: Aldehyde:NAD+ oxidoreductase | H2O + NAD + Perillaldehyde <=> 2 H+ + NADH + Perillic acid | cytosol | 1.2.1.3, 1.1.1.70 | NZ_CP032707_1_1326563_1327969 or NZ_CP032707_1_1634255_1632834 or NZ_CP032707_1_2027295_2025856 | -
rxn05247_c0: FACOAL140(ISO) | ATP + CoA + fa1 => PPi + AMP + fa1coa | cytosol | 6.2.1.3 | - | -
rxn05248_c0: FACOAL150(anteiso) | ATP + CoA + fa4 => PPi + AMP + fa4coa | cytosol | 6.2.1.3 | - | -
rxn05249_c0: FACOAL150(ISO) | ATP + CoA + fa3 => PPi + AMP + fa3coa | cytosol | 6.2.1.3 | - | -
rxn05250_c0: FACOAL160(ISO) | ATP + CoA + fa6 => PPi + AMP + fa6coa | cytosol | 6.2.1.3 | - | -
rxn05251_c0: FACOAL170(anteiso) | ATP + CoA + fa12 => PPi + AMP + fa12coa | cytosol | 6.2.1.3 | - | -
rxn05252_c0: FACOAL170(ISO) | ATP + CoA + fa11 => PPi + AMP + fa11coa | cytosol | 6.2.1.3 | - | -
rxn05736_c0: acyl-coenzyme A ligase | ATP + CoA + Myristic acid => PPi + H+ + AMP + Myristoyl-CoA | cytosol | 6.2.1.3 | - | -
rxn08448_c0: fatty-acid-CoA ligase (decanoate transport via vectoral Co-A coupling) | ATP [cytosol] + CoA [cytosol] + H+ [extracellular space] + Decanoate [extracellular space] => PPi [cytosol] + 2 H+ [cytosol] + AMP [cytosol] + Decanoyl-CoA [cytosol] | several | 6.2.1.3 | - | -
rxn08449_c0: fatty-acid-CoA ligase (dodecanoate transport via vectoral Co-A coupling) | ATP [cytosol] + CoA [cytosol] + H+ [extracellular space] + ddca [extracellular space] => PPi [cytosol] + 2 H+ [cytosol] + AMP [cytosol] + Lauroyl-CoA [cytosol] | several | 6.2.1.3 | - | -
rxn08450_c0: fatty-acid-CoA ligase (tetradecanoate transport via vectoral Co-A coupling) | ATP [cytosol] + CoA [cytosol] + H+ [extracellular space] + Myristic acid [extracellular space] => PPi [cytosol] + 2 H+ [cytosol] + AMP [cytosol] + Myristoyl-CoA [cytosol] | several | 6.2.1.3 | - | -
rxn08451_c0: fatty-acid-CoA ligase (tetradecenoate transport via vectoral Co-A coupling) | ATP [cytosol] + CoA [cytosol] + H+ [extracellular space] + tetradecenoate [extracellular space] => PPi [cytosol] + H+ [cytosol] + AMP [cytosol] + Tetradecenoyl-CoA [cytosol] | several | 6.2.1.3 | - | -
rxn08452_c0: fatty-acid-CoA ligase (hexadecanoate transport via vectoral Co-A coupling) | ATP [cytosol] + CoA [cytosol] + H+ [extracellular space] + Palmitate [extracellular space] => PPi [cytosol] + 2 H+ [cytosol] + AMP [cytosol] + Palmitoyl-CoA [cytosol] | several | 6.2.1.3 | - | -
rxn08453_c0: fatty-acid-CoA ligase (hexadecenoate transport via vectoral Co-A coupling) | ATP [cytosol] + CoA [cytosol] + H+ [extracellular space] + hexadecenoate [extracellular space] => PPi [cytosol] + H+ [cytosol] + AMP [cytosol] + Hexadecenoyl-CoA [cytosol] | several | 6.2.1.3 | - | -
rxn08454_c0: fatty-acid-CoA ligase (octadecanoate transport via vectoral Co-A coupling) | ATP [cytosol] + CoA [cytosol] + H+ [extracellular space] + ocdca [extracellular space] => PPi [cytosol] + 2 H+ [cytosol] + AMP [cytosol] + strcoa [cytosol] | several | 6.2.1.3 | - | -
rxn08455_c0: fatty-acid-CoA ligase (octadecenoate transport via vectoral Co-A coupling) | ATP [cytosol] + CoA [cytosol] + H+ [extracellular space] + octadecenoate [extracellular space] => PPi [cytosol] + H+ [cytosol] + AMP [cytosol] + Octadecenoyl-CoA [cytosol] | several | 6.2.1.3 | - | -
rxn08456_c0: fatty-acid-CoA ligase (hexanoate transport via vectoral Co-A coupling) | ATP [cytosol] + CoA [cytosol] + H+ [extracellular space] + Hexanoate [extracellular space] => PPi [cytosol] + 2 H+ [cytosol] + AMP [cytosol] + Hexanoyl-CoA [cytosol] | several | 6.2.1.3 | - | -
rxn08457_c0: fatty-acid-CoA ligase (octanoate transport via vectoral Co-A coupling) | ATP [cytosol] + CoA [cytosol] + H+ [extracellular space] + octanoate [extracellular space] => PPi [cytosol] + 2 H+ [cytosol] + AMP [cytosol] + Octanoyl-CoA [cytosol] | several | 6.2.1.3 | - | -
rxn09447_c0: fatty-acid--CoA ligase (octadecynoate) | ATP + CoA + octadecynoate => PPi + AMP + Octadecynoyl-CoA | cytosol | 6.2.1.3 | - | -
rxn09449_c0: acyl-coenzyme A ligase | ATP + CoA + ocdca => PPi + H+ + AMP + strcoa | cytosol | 6.2.1.3 | - | -
rxn09452_c0: acyl-coenzyme A ligase | ATP + CoA + ddca => PPi + H+ + AMP + Lauroyl-CoA | cytosol | 6.2.1.3 | - | -
rxn09453_c0: fatty-acid--CoA ligase (decanoate), peroxisomal | ATP + CoA + Decanoate => PPi + H+ + AMP + Decanoyl-CoA | cytosol | 6.2.1.3 | - | -
rxn09975_c0: 1-octanal dehydrogenase (NAD+) | H2O + NAD + octanal <=> 2 H+ + NADH + octanoate | cytosol | 1.2.1.3, 1.1.1.70 | NZ_CP032707_1_1326563_1327969 or NZ_CP032707_1_1634255_1632834 or NZ_CP032707_1_2027295_2025856 | -
rxn09444_c0: octanoyl-CoA ligase | ATP + CoA + octanoate => PPi + H+ + AMP + Octanoyl-CoA | cytosol | 6.2.1.3 | - | -
rxn19124_c0: fatty aldehyde dehydrogenase | H2O + NAD + 1-Octanal <=> 2 H+ + NADH + octanoate | cytosol | 1.2.1.3, 1.1.1.70 | NZ_CP032707_1_1326563_1327969 or NZ_CP032707_1_1634255_1632834 or NZ_CP032707_1_2027295_2025856 | -
rxn10019_c0: fatty-acid--CoA ligase (Iso-C16:1) | ATP + CoA + Fatty acid (Iso-C16:1) <=> PPi + H+ + AMP + Iso-C16:1 CoA | cytosol | 6.2.1.3 | - | -
rxn10020_c0: fatty-acid--CoA ligase (anteiso-C17:1) | ATP + CoA + Fatty acid (Anteiso-C17:1) <=> PPi + H+ + AMP + Anteiso-C17:1 CoA | cytosol | 6.2.1.3 | - | -
rxn10021_c0: fatty-acid--CoA ligase (Iso-C17:1) | ATP + CoA + Fatty acid (Iso-C17:1) <=> PPi + H+ + AMP + Iso-C17:1 CoA | cytosol | 6.2.1.3 | - | -
rxn10404_c0: fatty-acid--CoA ligase (Iso-C14:0) | ATP + CoA + fa1 => PPi + AMP + Iso-C14:0 CoA | cytosol | 6.2.1.3 | - | -
rxn10405_c0: fatty-acid--CoA ligase (anteiso-C15:0) | ATP + CoA + fa4 => PPi + AMP + Anteiso-C15:0 CoA | cytosol | 6.2.1.3 | - | -
rxn10406_c0: fatty-acid--CoA ligase (Iso-C15:0) | ATP + CoA + fa3 => PPi + AMP + Iso-C15:0 CoA | cytosol | 6.2.1.3 | - | -
rxn10407_c0: fatty-acid--CoA ligase (Iso-C16:0) | ATP + CoA + fa6 => PPi + AMP + Iso-C16:0 CoA | cytosol | 6.2.1.3 | - | -
rxn10409_c0: fatty-acid--CoA ligase (Iso-C17:0) | ATP + CoA + fa11 => PPi + AMP + Iso-C17:0 CoA | cytosol | 6.2.1.3 | - | -
rxn12282_c0: acyl coa transferase (c18:1(c9)) | ATP + CoA + Oleate => PPi + H+ + AMP + cis-octadec-9-enoyl-coa | cytosol | 6.2.1.3 | - | -
rxn33160_c0: 3-Butyn-1-al:NAD+ oxidoreductase | H2O + NAD + 3-Butyn-1-al <=> 2 H+ + NADH + 3-Butynoate | cytosol | 1.2.1.3, 1.1.1.70 | NZ_CP032707_1_1326563_1327969 or NZ_CP032707_1_1634255_1632834 or NZ_CP032707_1_2027295_2025856 | -